2-Oxocarboxylic acid metabolism - Euwallacea fornicatus (polyphagous shot-hole borer)
KEGG pathway efor01210
Organism: Euwallacea fornicatus (polyphagous shot-hole borer) (Eukaryotes > Animals > Insects > Coleoptera)
Genes are placed on KEGG's reference pathway by orthology. The organism may not use every step.
Only part of this genome's gene assignments is listed here.
Class: Pathway map

Citrate cycle, first carbon oxidation, oxaloacetate => 2-oxoglutarate (module M00010, complete in this genome)
1. Oxaloacetate + Acetyl-CoA => Citrate. Citrate + CoA <=> Acetyl-CoA + H2O + Oxaloacetate (R00351, EC 2.3.3.1). Catalysed by citrate synthase: kdn (136344056).
2. Citrate => Isocitrate. Citrate <=> cis-Aconitate + H2O (R01325, EC 4.2.1.3). Catalysed by aconitate hydratase: 136348367. Then: Isocitrate <=> cis-Aconitate + H2O (R01900, EC 4.2.1.3). Catalysed by aconitate hydratase: 136348367. Alternatively: Citrate <=> Isocitrate (R01324, EC 4.2.1.3). Catalysed by aconitate hydratase: 136348367.
3. Isocitrate => 2-Oxoglutarate. Isocitrate + NADP+ <=> Oxalosuccinate + NADPH + H+ (R01899, EC 1.1.1.42). Catalysed by isocitrate dehydrogenase: Idh (136349148), 136349653. Then: Oxalosuccinate <=> 2-Oxoglutarate + CO2 (R00268, EC 1.1.1.42). Catalysed by isocitrate dehydrogenase: Idh, 136349653. Alternatively: Isocitrate + NADP+ <=> 2-Oxoglutarate + CO2 + NADPH + H+ (R00267, EC 1.1.1.42). Catalysed by isocitrate dehydrogenase: Idh, 136349653. Alternatively: Isocitrate + NAD+ <=> 2-Oxoglutarate + CO2 + NADH + H+ (R00709, EC 1.1.1.41). Catalysed by isocitrate dehydrogenase (NAD+): 136342079, Idh3a (136342840), Idh3b (136343396), Idh3g (136350731).

Further reactions
3-Methyl-2-oxobutanoic acid <=> L-Valine. L-Valine + 2-Oxoglutarate <=> 3-Methyl-2-oxobutanoic acid + L-Glutamate (R01214, EC 2.6.1.42). Catalysed by branched-chain amino acid aminotransferase: Bcat (136341048).
(S)-3-Methyl-2-oxopentanoic acid <=> L-Isoleucine. L-Isoleucine + 2-Oxoglutarate <=> (S)-3-Methyl-2-oxopentanoic acid + L-Glutamate (R02199, EC 2.6.1.42). Catalysed by branched-chain amino acid aminotransferase: Bcat.
N-Acetylornithine => L-Ornithine. N-Acetylornithine + H2O <=> Acetate + L-Ornithine (R00669, EC 3.5.1.14). Catalysed by aminoacylase: 136343289.
2-Oxoglutarate <=> L-Glutamate. L-Alanine + 2-Oxoglutarate <=> Pyruvate + L-Glutamate (R00258, EC 2.6.1.2). Catalysed by alanine transaminase: 136339071.
Links 2-Oxoglutarate + L-Phenylalanine and L-Glutamate + Phenylpyruvate. L-Phenylalanine + 2-Oxoglutarate <=> Phenylpyruvate + L-Glutamate (R00694, EC 2.6.1.1). Catalysed by aspartate aminotransferase, cytoplasmic: Got1 (136342205); aspartate aminotransferase, mitochondrial: Got2 (136340789).
Links 2-Oxoglutarate + L-Tyrosine and L-Glutamate + 3-(4-Hydroxyphenyl)pyruvate. L-Tyrosine + 2-Oxoglutarate <=> 3-(4-Hydroxyphenyl)pyruvate + L-Glutamate (R00734, EC 2.6.1.1). Catalysed by aspartate aminotransferase, cytoplasmic: Got1; aspartate aminotransferase, mitochondrial: Got2.
2-Oxoglutarate => Succinyl-CoA. 2-Oxoglutarate + CoA + NAD+ <=> Succinyl-CoA + CO2 + NADH + H+ (R08549, EC 1.2.1.105). Catalysed by 2-oxoglutarate dehydrogenase E1 component: Nc73EF (136349695); dihydrolipoyl dehydrogenase: 136347260; 2-oxoglutarate dehydrogenase E2 component (dihydrolipoamide succinyltransferase): 136345529.
2-Oxoadipate => Glutaryl-CoA. 2-Oxoadipate + CoA + NAD+ <=> Glutaryl-CoA + CO2 + NADH + H+ (R01933, EC 1.2.1.-). Catalysed by dihydrolipoyl dehydrogenase: 136347260; 2-oxoglutarate dehydrogenase E2 component (dihydrolipoamide succinyltransferase): 136345529; 2-oxoadipate dehydrogenase E1 component: 136348759.
2-Oxoadipate <=> L-2-Aminoadipate. L-2-Aminoadipate + 2-Oxoglutarate <=> 2-Oxoadipate + L-Glutamate (R01939, EC 2.6.1.39). Catalysed by kynurenine/2-aminoadipate aminotransferase: 136342281.
Pyruvate => Acetyl-CoA. Pyruvate + CoA + NAD+ <=> Acetyl-CoA + CO2 + NADH + H+ (R00209, EC 1.2.1.104). Catalysed by pyruvate dehydrogenase E1 component subunit alpha: 136346099; pyruvate dehydrogenase E1 component subunit beta: Pdhb (136345690); dihydrolipoyl dehydrogenase: 136347260; pyruvate dehydrogenase E2 component (dihydrolipoyllysine-residue acetyltransferase): muc (136340226).
3-Methyl-2-oxobutanoic acid => 2-Methylpropanoyl-CoA. 3-Methyl-2-oxobutanoic acid + CoA + NAD+ <=> 2-Methylpropanoyl-CoA + CO2 + NADH + H+ (R01210, EC 1.2.1.25). Catalysed by 2-oxoisovalerate dehydrogenase E1 component subunit alpha: BckdhA (136340120); 2-oxoisovalerate dehydrogenase E1 component subunit beta: BckdhB (136339792); dihydrolipoyl dehydrogenase: 136347260; 2-oxoisovalerate dehydrogenase E2 component (dihydrolipoyl transacylase): Dbct (136350554).
2-Oxobutanoate <=> (S)-2-Aminobutanoate. (S)-2-Aminobutanoate + 2-Oxoglutarate <=> 2-Oxobutanoate + L-Glutamate (R10991, EC 2.6.1.42). Catalysed by branched-chain amino acid aminotransferase: Bcat.
2-Oxobutanoate <=> (S)-2-Aminobutanoate. L-Alanine + 2-Oxobutanoate <=> Pyruvate + (S)-2-Aminobutanoate (R10992, EC 2.6.1.44). Catalysed by alanine-glyoxylate transaminase / (R)-3-amino-2-methylpropionate-pyruvate transaminase: 136344719.
(S)-3-Methyl-2-oxopentanoic acid => (S)-2-Methylbutanoyl-CoA. (S)-3-Methyl-2-oxopentanoic acid + CoA + NAD+ <=> (S)-2-Methylbutanoyl-CoA + CO2 + NADH + H+ (R03171, EC 1.2.1.25). Catalysed by 2-oxoisovalerate dehydrogenase E1 component subunit alpha: BckdhA; 2-oxoisovalerate dehydrogenase E1 component subunit beta: BckdhB; dihydrolipoyl dehydrogenase: 136347260; 2-oxoisovalerate dehydrogenase E2 component (dihydrolipoyl transacylase): Dbct.
Oxaloacetate <=> L-Aspartate. L-Aspartate + 2-Oxoglutarate <=> Oxaloacetate + L-Glutamate (R00355, EC 2.6.1.1). Catalysed by aspartate aminotransferase, cytoplasmic: Got1; aspartate aminotransferase, mitochondrial: Got2.
4-Methyl-2-oxopentanoate <=> L-Leucine. L-Leucine + 2-Oxoglutarate <=> 4-Methyl-2-oxopentanoate + L-Glutamate (R01090, EC 2.6.1.42). Catalysed by branched-chain amino acid aminotransferase: Bcat.
4-Methyl-2-oxopentanoate => 3-Methylbutanoyl-CoA. 4-Methyl-2-oxopentanoate + CoA + NAD+ <=> 3-Methylbutanoyl-CoA + CO2 + NADH + H+ (R01651, EC 1.2.1.25). Catalysed by 2-oxoisovalerate dehydrogenase E1 component subunit alpha: BckdhA; 2-oxoisovalerate dehydrogenase E1 component subunit beta: BckdhB; dihydrolipoyl dehydrogenase: 136347260; 2-oxoisovalerate dehydrogenase E2 component (dihydrolipoyl transacylase): Dbct.
L-Alanine <=> Pyruvate. L-Alanine + Glyoxylate <=> Pyruvate + Glycine (R00369, EC 2.6.1.44). Catalysed by alanine-glyoxylate transaminase / (R)-3-amino-2-methylpropionate-pyruvate transaminase: 136344719; alanine-glyoxylate transaminase / serine-glyoxylate transaminase / serine-pyruvate transaminase: Agxt (136348710).
Links 2-Oxo-5-methylthiopentanoic acid and Homomethionine. 2-Oxo-5-methylthiopentanoic acid + L-Amino acid <=> Homomethionine + 2-Oxo acid (R08622, EC 2.6.1.-). Catalysed by branched-chain amino acid aminotransferase: Bcat.
Links 2-Oxo-6-methylthiohexanoic acid and Dihomomethionine. 2-Oxo-6-methylthiohexanoic acid + L-Amino acid <=> Dihomomethionine + 2-Oxo acid (R08626, EC 2.6.1.-). Catalysed by branched-chain amino acid aminotransferase: Bcat.

Modules complete in this genome
Lysine degradation, lysine => saccharopine => acetoacetyl-CoA (M00032)
Citrate cycle, first carbon oxidation, oxaloacetate => 2-oxoglutarate (M00010)
Citrate cycle, second carbon oxidation, 2-oxoglutarate => oxaloacetate (M00011)
Pyruvate oxidation, pyruvate => acetyl-CoA (M00307)
